Cardiolipin Biosynthesis CL(18:1(9Z)/22:6(4Z,7Z,10Z,13Z,16Z,19Z)/22:6(4Z,7Z,10Z,13Z,16Z,19Z)/18:1(11Z)) (SMP0029259, PW030136)

Organism: Homo sapiens
Category: Metabolic

Summary:
Cardiolipin (CL) is an important component of the inner mitochondrial membrane where it constitutes about 20% of the total lipid composition. It is essential for the optimal function of numerous enzymes that are involved in mitochondrial energy metabolism. (Wikipedia) Cardiolipin biosynthesis occurs mainly in the mitochondria, but there also exists an alternative synthesis route for CDP-diacylglycerol that takes place in the endoplasmic reticulum. This second route may supplement this pathway. All membrane-localized enzymes are coloured dark green in the image. First, dihydroxyacetone phosphate (or glycerone phosphate) from glycolysis is used by the cytosolic enzyme glycerol-3-phosphate dehydrogenase [NAD(+)] to synthesize sn-glycerol 3-phosphate. Second, the mitochondrial outer membrane enzyme glycerol-3-phosphate acyltransferase esterifies an acyl-group to the sn-1 position of sn-glycerol 3-phosphate to form 1-acyl-sn-glycerol 3-phosphate (lysophosphatidic acid or LPA). Third, the enzyme 1-acyl-sn-glycerol-3-phosphate acyltransferase converts LPA into phosphatidic acid (PA or 1,2-diacyl-sn-glycerol 3-phosphate) by esterifying an acyl-group to the sn-2 position of the glycerol backbone. PA is then transferred to the inner mitochondrial membrane to continue cardiolipin synthesis. Fourth, magnesium-dependent phosphatidate cytidylyltransferase catalyzes the conversion of PA into CDP-diacylglycerol. Fifth, CDP-diacylglycerol--glycerol-3-phosphate 3-phosphatidyltransferase synthesizes phosphatidylglycerophosphate (PGP). Sixth, phosphatidylglycerophosphatase and protein-tyrosine phosphatase dephosphorylates PGP to form phosphatidylglycerol (PG). Last, cardiolipin synthase catalyzes the synthesis of cardiolipin by transferring a phosphatidyl group from a second CDP-diacylglycerol to PG. It requires a divalent metal cation cofactor.

Proteins:
Phosphatidate cytidylyltransferase 2 (CDS2, O95674); Cardiolipin synthase (CRLS1, Q9UJA2); CDP-diacylglycerol--glycerol-3-phosphate 3-phosphatidyltransferase, mitochondrial (PGS1, Q32NB8); Glycerol-3-phosphate acyltransferase 1, mitochondrial (GPAM, Q9HCL2); Glycerol-3-phosphate dehydrogenase [NAD(+)], cytoplasmic (GPD1, P21695); Phosphatidylglycerophosphatase and protein-tyrosine phosphatase 1 (PTPMT1, Q8WUK0); 1-acyl-sn-glycerol-3-phosphate acyltransferase epsilon (AGPAT5, Q9NUQ2)

Metabolites:
CDP-DG(18:1(9Z)/22:6(4Z,7Z,10Z,13Z,16Z,19Z)); CDP-DG(22:6(4Z,7Z,10Z,13Z,16Z,19Z)/18:1(11Z)); CL(18:1(9Z)/22:6(4Z,7Z,10Z,13Z,16Z,19Z)/22:6(4Z,7Z,10Z,13Z,16Z,19Z)/18:1(11Z)); Coenzyme A; Cytidine monophosphate; Cytidine triphosphate; Dihydroxyacetone phosphate; Docosahexaenoyl-CoA; Glycerol 3-phosphate; Hydrogen Ion; LPA(18:1(9Z)/0:0); NAD; NADH; Oleoyl-CoA; PA(18:1(9Z)/22:6(4Z,7Z,10Z,13Z,16Z,19Z)); PG(18:1(9Z)/22:6(4Z,7Z,10Z,13Z,16Z,19Z)); PGP(18:1(9Z)/22:6(4Z,7Z,10Z,13Z,16Z,19Z)); Phosphate; Pyrophosphate; Water

Reactions:
1. NADH + Dihydroxyacetone phosphate + Hydrogen Ion => NAD + Glycerol 3-phosphate; catalysed by Glycerol-3-phosphate dehydrogenase [NAD(+)], cytoplasmic (GPD1)
2. Oleoyl-CoA + Glycerol 3-phosphate => Coenzyme A + LPA(18:1(9Z)/0:0); catalysed by Glycerol-3-phosphate acyltransferase 1, mitochondrial (GPAM)
3. Docosahexaenoyl-CoA + LPA(18:1(9Z)/0:0) => Coenzyme A + PA(18:1(9Z)/22:6(4Z,7Z,10Z,13Z,16Z,19Z)); catalysed by 1-acyl-sn-glycerol-3-phosphate acyltransferase epsilon (AGPAT5)
4. Cytidine triphosphate + PA(18:1(9Z)/22:6(4Z,7Z,10Z,13Z,16Z,19Z)) => CDP-DG(18:1(9Z)/22:6(4Z,7Z,10Z,13Z,16Z,19Z)) + Pyrophosphate; catalysed by Phosphatidate cytidylyltransferase 2 (CDS2); EC 2.7.7.41
5. CDP-DG(18:1(9Z)/22:6(4Z,7Z,10Z,13Z,16Z,19Z)) + Glycerol 3-phosphate => Cytidine monophosphate + PGP(18:1(9Z)/22:6(4Z,7Z,10Z,13Z,16Z,19Z)); catalysed by CDP-diacylglycerol--glycerol-3-phosphate 3-phosphatidyltransferase, mitochondrial (PGS1); EC 2.7.8.5
6. Water + PGP(18:1(9Z)/22:6(4Z,7Z,10Z,13Z,16Z,19Z)) => PG(18:1(9Z)/22:6(4Z,7Z,10Z,13Z,16Z,19Z)) + Phosphate; catalysed by Phosphatidylglycerophosphatase and protein-tyrosine phosphatase 1 (PTPMT1)
7. CDP-DG(22:6(4Z,7Z,10Z,13Z,16Z,19Z)/18:1(11Z)) + PG(18:1(9Z)/22:6(4Z,7Z,10Z,13Z,16Z,19Z)) => Cytidine monophosphate + CL(18:1(9Z)/22:6(4Z,7Z,10Z,13Z,16Z,19Z)/22:6(4Z,7Z,10Z,13Z,16Z,19Z)/18:1(11Z)); catalysed by Cardiolipin synthase (CRLS1)

Linked pathways:
Glycolysis via Dihydroxyacetone phosphate

References:
PMID 16678169, PMID 21173190, PMID 22409430, PMID 18238778, PMID 16460752, PMID 24549054, PMID 7772607, PMID 14702039, PMID 17974005